Pentose phosphate pathway in an organism or community that the file does not name
Subsystem of BIN_15 (celawson87/reverseEcology), a genome-scale metabolic model of an organism or community that the file does not name. It holds 9 reactions and 13 genes.
The model file names no subsystems; reactions are grouped by the subsystem or pathway that their identifiers have in BiGG, VMH, KEGG or MetaCyc, so a group may be only a fragment of its pathway.

1. D-gluconate:NADP+ oxidoreductase, EC 1.1.1.215
   GLCN + NADP <=> NADPH + 2-Dehydro-D-gluconate + H+  (cytosol)
   Genes: BIN_15_CDS_2430

2. ATP:D-ribose 5-phosphotransferase, EC 2.7.1.15
   D-Ribose + ATP <=> ribose-5-phosphate + ADP  (cytosol)
   Genes: BIN_15_CDS_2062 or BIN_15_CDS_3196

3. Sedoheptulose-7-phosphate:D-glyceraldehyde-3-phosphate, EC 2.2.1.1
   Glyceraldehyde3-phosphate + Sedoheptulose7-phosphate <=> ribose-5-phosphate + D-Xylulose5-phosphate  (cytosol)
   Genes: BIN_15_CDS_2191 or (BIN_15_CDS_3139 or BIN_15_CDS_1768) or BIN_15_CDS_3138

4. ATP:D-ribose-5-phosphate pyrophosphotransferase, EC 2.7.6.1
   ribose-5-phosphate + ATP <=> PRPP + AMP  (cytosol)
   Genes: BIN_15_CDS_3468

5. D-Ribose-5-phosphate ketol-isomerase, EC 5.3.1.6
   ribose-5-phosphate <=> D-Ribulose5-phosphate  (cytosol)
   Genes: BIN_15_CDS_845 or BIN_15_CDS_2632

6. Deoxyribokinase, EC 2.7.1.15
   deoxyribose-5-phosphate + ADP <=> Thyminose + ATP  (cytosol)
   Genes: BIN_15_CDS_2062 or BIN_15_CDS_3196

7. D-gluconate hydro-lyase, EC 4.2.1.140, 4.2.1.39
   GLCN => 2-keto-3-deoxygluconate + H2O  (cytosol)
   Genes: BIN_15_CDS_2941

8. 2-Deoxy-D-ribose-5-phosphate acetaldehyde-lyase, EC 4.1.2.4
   deoxyribose-5-phosphate <=> Glyceraldehyde3-phosphate + Acetaldehyde  (cytosol)
   Genes: BIN_15_CDS_2129

9. Sedoheptulose-7-phosphate:D-glyceraldehyde-3-phosphate, EC 2.2.1.2
   Sedoheptulose7-phosphate + Glyceraldehyde3-phosphate <=> D-fructose-6-phosphate + D-Erythrose4-phosphate  (cytosol)
   Genes: BIN_15_CDS_2192

Genes: BIN_15_CDS_2430, BIN_15_CDS_2191, BIN_15_CDS_3139, BIN_15_CDS_1768, BIN_15_CDS_3138, BIN_15_CDS_2192, BIN_15_CDS_2062, BIN_15_CDS_3196, BIN_15_CDS_2941, BIN_15_CDS_3468, BIN_15_CDS_845, BIN_15_CDS_2632, BIN_15_CDS_2129